SRR9275155.asm1 (Gibbons-Lab/2021_microbiome_course_data): Nucleotide Metabolism
Organism: an organism or community that the file does not name
47 reactions and 17 genes.
The model file names no subsystems; reactions are grouped by the subsystem or pathway that their identifiers have in BiGG, VMH, KEGG or MetaCyc, so a group may be only a fragment of its pathway.

1. Adenylate kinase (Inorganic triphosphate) (ADK2), EC 2.7.4.3
   AMP + Inorganic triphosphate <-> ADP + Diphosphate  (cytosol)
   Genes: k141_150_11
   MetaNetX MNXR95451

2. Adenylate kinase (Inorganic triphosphate) (ADK2_1)
   AMP + Inorganic triphosphate <-> ADP + Diphosphate  (cytosol)
   Genes: k141_150_11

3. NCAIR synthetase and NCAIR mutase (AIRC4)
   5-amino-1-(5-phospho-D-ribosyl)imidazole + ATP + Bicarbonate -> 5-amino-1-(5-phospho-D-ribosyl)imidazole-4-carboxylate + ADP + H+ + Phosphate  (cytosol)
   Genes: k141_118_26

4. Aspartate carbamoyltransferase (ASPCT_2)
   L-Aspartate + Carbamoyl phosphate -> N-Carbamoyl-L-aspartate + H+ + Phosphate  (cytosol)
   Genes: k141_48_19

5. ATP pyridoxal 5'-phosphotransferase (ATPX5P)
   ATP + Pyridoxamine -> ADP + Pyridoxamine 5'-phosphate + H+  (cytosol)
   Genes: k141_155_78

6. DTTP cytidine 5'-phosphotransferase (CDDTPP)
   Cytidine + DTTP <-> CMP + DTDP + H+  (cytosol)
   Genes: k141_123_6

7. CMP deaminase (CMPDAi), EC 3.5.4.12
   CMP + H2O + H+ -> Ammonium + UMP  (cytosol)
   Genes: k141_12_43 or k141_73_62
   MetaNetX MNXR96803

8. CTP synthase  NH3 (CTPS1), EC 6.3.4.2
   ATP + Ammonium + UTP -> ADP + CTP + 2 H+ + Phosphate  (cytosol)
   Genes: k141_48_4
   Rhea 16597, 16598; KEGG R00571; MetaNetX MNXR96944

9. Cytidine kinase (ATP) (CYTDK1_1)
   ATP + Cytidine -> ADP + CMP + H+  (cytosol)
   Genes: k141_123_6

10. Cytidine kinase (GTP) (CYTDK2_1)
   Cytidine + GTP -> CMP + GDP + H+  (cytosol)
   Genes: k141_123_6

11. Cytidylate kinase (dCMP,dGTP) (CYTK11_1)
   Cytidine + DGTP <-> CMP + DGDP + H+  (cytosol)
   Genes: k141_123_6

12. DATP cytidine 5'-phosphotransferase (DACTPP)
   Cytidine + DATP -> CMP + DADP + H+  (cytosol)
   Genes: k141_123_6

13. DATP uridine 5'-phosphotransferase (DAUPP)
   DATP + Uridine -> DADP + UMP + H+  (cytosol)
   Genes: k141_123_6

14. DCTP cytidine 5'-phosphotransferase (DCPP)
   Cytidine + DCTP -> CMP + DCDP + H+  (cytosol)
   Genes: k141_123_6

15. DGTP uridine 5'-phosphotransferase (DGUPP)
   DGTP + Uridine -> DGDP + UMP + H+  (cytosol)
   Genes: k141_123_6

16. Dihydoorotic acid dehydrogenase NAD (DHORD6)
   (S)-Dihydroorotate + NAD+ -> H+ + NADH + Orotate  (cytosol)
   Genes: k141_48_50 and k141_48_51

17. Deoxyribokinase (DRBK_1)
   ATP + Deoxyribose -> 2-Deoxy-D-ribose 5-phosphate + ADP + H+  (cytosol)
   Genes: k141_7_13

18. DTTP uridine 5'-phosphotransferase (DTUPP)
   DTTP + Uridine -> DTDP + UMP + H+  (cytosol)
   Genes: k141_123_6

19. DUTP cytidine 5'-phosphotransferase (DUCYTP)
   Cytidine + DUTP -> CMP + DUDP + H+  (cytosol)
   Genes: k141_123_6

20. DUTP uridine 5'-phosphotransferase (DUUPP)
   DUTP + Uridine -> DUDP + UMP + H+  (cytosol)
   Genes: k141_123_6

21. Glutamyl-tRNA synthetase (GLUTRS_3)
   ATP + L-Glutamate + TRNA (Glu) -> AMP + L-Glutamyl-tRNA(Glu) + Diphosphate  (cytosol)
   Genes: k141_110_11

22. 5-Methylcytosine aminohydrolase (MCSNAH), EC 3.5.4.1
   5-Methylcytosine + H2O + H+ -> Ammonium + Thymine  (cytosol)
   Genes: k141_139_11
   Rhea 30759, 30760; KEGG R01411; MetaNetX MNXR101425

23. Nucleoside triphosphate pyrophosphorylase (ditp) (NTPP10_1)
   DITP(4-) + H2O -> DIMP C10H12N4O7P + Diphosphate + H+  (cytosol)
   Genes: k141_47_32

24. Nucleoside triphosphate pyrophosphorylase (xtp) (NTPP11_1)
   H2O + XTP -> Diphosphate + Xanthosine 5'-phosphate + H+  (cytosol)
   Genes: k141_47_32

25. Nucleoside triphosphate pyrophosphorylase (dgtp) (NTPP1_1)
   DGTP + H2O -> DGMP + Diphosphate + H+  (cytosol)
   Genes: k141_47_32

26. Nucleoside triphosphate pyrophosphorylase (gtp) (NTPP2_1)
   GTP + H2O -> GMP + Diphosphate + H+  (cytosol)
   Genes: k141_47_32

27. Nucleoside triphosphate pyrophosphorylase (utp) (NTPP8_1)
   H2O + UTP -> Diphosphate + UMP + H+  (cytosol)
   Genes: k141_47_32

28. Nucleoside triphosphate pyrophosphorylase (itp) (NTPP9_1)
   H2O + ITP -> IMP + Diphosphate + H+  (cytosol)
   Genes: k141_47_32

29. Purine-nucleoside phosphorylase (Adenosine) (PUNP1_1)
   Adenosine + Phosphate <-> Adenine + Alpha-D-Ribose 1-phosphate  (cytosol)
   Genes: k141_129_77

30. Purine-nucleoside phosphorylase (Deoxyadenosine) (PUNP2_1)
   Deoxyadenosine + Phosphate <-> 2-Deoxy-D-ribose 1-phosphate + Adenine  (cytosol)
   Genes: k141_129_77

31. Deoxyuridine phosphorylase (DURIPP_1)
   Deoxyuridine + Phosphate <-> 2-Deoxy-D-ribose 1-phosphate + Uracil  (cytosol)
   Genes: k141_129_77

32. Purine-nucleoside phosphorylase (Deoxyguanosine) (PUNP4_1)
   Deoxyguanosine + Phosphate <-> 2-Deoxy-D-ribose 1-phosphate + Guanine  (cytosol)
   Genes: k141_129_77

33. Purine-nucleoside phosphorylase (Deoxyinosine) (PUNP6_1)
   Deoxyinosine + Phosphate <-> 2-Deoxy-D-ribose 1-phosphate + Hypoxanthine  (cytosol)
   Genes: k141_129_77

34. Purine-nucleoside phosphorylase (Inosine) (PUNP5_1)
   Inosine + Phosphate <-> Hypoxanthine + Alpha-D-Ribose 1-phosphate  (cytosol)
   Genes: k141_129_77

35. Purine-nucleoside phosphorylase (Xanthosine) (PUNP7_1)
   Phosphate + Xanthosine <-> Alpha-D-Ribose 1-phosphate + Xanthine  (cytosol)
   Genes: k141_129_77

36. Pyrimidine-nucleoside phosphorylase (cytosine) (PYNP1_1)
   Cytidine + Phosphate <-> Cytosine + Alpha-D-Ribose 1-phosphate  (cytosol)

37. Purine-nucleoside phosphorylase (Guanosine) (PUNP3_1)
   Guanosine + Phosphate -> Guanine + Alpha-D-Ribose 1-phosphate  (cytosol)
   Genes: k141_129_77

38. Thymidine kinase (ATP:thymidine) (TMDK1_1)
   ATP + Thymidine -> ADP + DTMP + H+  (cytosol)
   Genes: k141_167_2

39. UTP cytidine 5'-phosphotransferase (UCPP)
   Cytidine + UTP -> CMP + UDP + H+  (cytosol)
   Genes: k141_123_6

40. DCTP uridine 5'-phosphotransferase (UDCTPP)
   DCTP + Uridine -> DCDP + UMP + H+  (cytosol)
   Genes: k141_123_6

41. UTP uridine 5'-phosphotransferase (UDUPP)
   Uridine + UTP -> UDP + UMP + H+  (cytosol)
   Genes: k141_123_6

42. Uridine kinase (ATP:Uridine) (URIK1_1)
   ATP + Uridine -> ADP + UMP + H+  (cytosol)
   Genes: k141_123_6

43. Uridine kinase (GTP:Uridine) (URIK2_1)
   GTP + Uridine -> GDP + UMP + H+  (cytosol)
   Genes: k141_123_6

44. Uridine kinase (ITP:Uridine) (URIK3_1)
   ITP + Uridine -> IDP + UMP + H+  (cytosol)
   Genes: k141_123_6

45. ITP cytidine 5'-phosphotransferase (UUPP)
   Cytidine + ITP -> CMP + IDP + H+  (cytosol)
   Genes: k141_73_54

46. Deoxyuridine kinase (ATP:Deoxyuridine) (DURIK1_1)
   ATP + Deoxyuridine -> ADP + DUMP + H+  (cytosol)
   Genes: k141_167_2

47. 5'-nucleotidase (dUMP) (NTD1_1)
   DUMP + H2O -> Deoxyuridine + Phosphate  (cytosol)
   Genes: k141_167_2

Genes: k141_150_11, k141_118_26, k141_48_19, k141_155_78, k141_123_6, k141_12_43, k141_73_62, k141_48_4, k141_48_50, k141_48_51, k141_7_13, k141_167_2, k141_129_77, k141_110_11, k141_139_11, k141_47_32, k141_73_54